A KEGG organism pathway
Organism: Treponema paraluiscuniculi L2 (Prokaryotes > Bacteria > Spirochaetota > Treponema)
The steps and any description are KEGG's general ones. This genome's genes are matched to them by orthology.
Only part of this genome's gene assignments is listed here.

Reactions
- L-Glutamate <=> Ammonia. L-Glutamate + NADP+ + H2O <=> 2-Oxoglutarate + Ammonia + NADPH + H+ (R00248, EC 1.4.1.13). Catalysed by glutamate synthase (NADPH) small chain: gltD (TPLL2_0735).
- L-Glutamine => L-Glutamate. 2 L-Glutamate + NADP+ <=> L-Glutamine + 2-Oxoglutarate + NADPH + H+ (R00114, EC 1.4.1.13). Catalysed by glutamate synthase (NADPH) small chain: gltD.

Name of this pathway: Nitrogen metabolism - Treponema paraluiscuniculi L2
KEGG pathway tpaa00910
Class: Metabolism > Energy metabolism

The biological process of the nitrogen cycle is a complex interplay among different microorganisms catalyzing different reactions, where nitrogen is found in various oxidation states ranging from +5 in nitrate to -3 in ammonia. The core nitrogen cycle involves four reduction pathways and two oxidation pathways. Nitrogen fixation is the process of reducing atmospheric molecular nitrogen to ammonia, a biologically useful reduced form incorporated into amino acids and other vital compounds. The ability of fixing atmospheric nitrogen by the nitrogenase enzyme complex is present in restricted prokaryotes (diazotrophs). The other reduction pathways are assimilatory nitrate reduction and dissimilatory nitrate reduction both for conversion to ammonia, and denitrification. Denitrification is a respiration in which nitrate or nitrite is reduced as a terminal electron acceptor under low oxygen or anoxic conditions, producing gaseous nitrogen compounds (N2, NO and N2O) to the atmosphere. The two oxidation pathways are nitrification and anaerobic ammonium oxidation (anammox). Nitrification is the oxidation of ammonia (NH3) with oxygen into nitrite followed by the oxidation of nitrite into nitrate. The first step is performed by ammonia-oxidizing microorganisms (e.g., Nitrosomonas and Nitrosococcus) and the second step by nitrite-oxidizing microorganisms (e.g., Nitrobacter). Anammox is a biochemical process of oxidizing ammonium (NH4+) into dinitrogen gas (N2) using nitrite as an electron acceptor. It occurs in the anammoxosome, a membrane bound compartment inside the cytoplasm, of anammox bacteria (e.g., Planctomycetes).
